Leuconostoc_mesenteroides_subsp_cremoris_ATCC_19254 (opencobra/cobratoolbox): Glycolysis/gluconeogenesis
Organism: Leuconostoc mesenteroides
20 reactions and 14 genes.

reaction | equation | compartment | EC | gene rule | PMID
alcohol dehydrogenase (ethanol) | NAD+ + ethanol <=> H+ + acetaldehyde + NADH | cytosol | 1.1.1.1, 1.1.1.71 | 586220.3.peg.1252 or 586220.3.peg.1625 | -
enolase | D-Glycerate 2-phosphate <=> H2O + Phosphoenolpyruvate | cytosol | 4.2.1.11 | 586220.3.peg.1498 | -
pyruvate kinase | H+ + ADP + Phosphoenolpyruvate => ATP + pyruvate | cytosol | 2.7.1.40 | 586220.3.peg.922 | -
L-lactate dehydrogenase | NAD+ + (S)-lactate <=> H+ + NADH + pyruvate | cytosol | 1.1.1.27 | 586220.3.peg.1151 | -
pyruvate dehydrogenase (lipoamide) | H+ + pyruvate + lipoamide => CO2 + S-Acetyldihydrolipoamide | cytosol | 1.2.4.1 | - | -
pyruvate dehydrogenase (dihydrolipoamide) reversible | CoA + S-Acetyldihydrolipoamide <=> Acetyl-CoA + dihydrolipoamide | cytosol | 2.3.1.12, 2.3.1.168 | - | -
pyruvate dehydrogenase (dihydrolipoamide dehydrogenase) | NAD+ + dihydrolipoamide => H+ + NADH + lipoamide | cytosol | - | - | -
aldose 1-epimerase (glucose), reversible | beta D-glucose <=> D-glucose | cytosol | - | 586220.3.peg.65 | -
hexokinase (D-glucose:ATP) | ATP + D-glucose => H+ + ADP + D-Glucose 6-phosphate | cytosol | 2.7.1.1, 2.7.1.2 | 586220.3.peg.1022 | -
alpha-D-Glucose 6-phosphate ketol-isomerase | D-Glucose 6-phosphate <=> beta-D-glucose 6-phosphate | cytosol | 5.1.3.15, 5.3.1.9 | 586220.3.peg.849 | -
beta-D-Glucose 6-phosphate ketol-isomerase | beta-D-glucose 6-phosphate <=> D-Fructose 6-phosphate | cytosol | 5.3.1.9 | 586220.3.peg.849 | -
phosphofructokinase | ATP + D-Fructose 6-phosphate => H+ + ADP + D-Fructose 1,6-bisphosphate | cytosol | 2.7.1.11 | - | -
fructose-bisphosphate aldolase | D-Fructose 1,6-bisphosphate <=> Dihydroxyacetone phosphate + Glyceraldehyde 3-phosphate | cytosol | 4.1.2.13 | - | -
triose-phosphate isomerase | Dihydroxyacetone phosphate <=> Glyceraldehyde 3-phosphate | cytosol | 5.3.1.1 | 586220.3.peg.1499 | -
glyceraldehyde-3-phosphate dehydrogenase | phosphate + NAD+ + Glyceraldehyde 3-phosphate <=> H+ + NADH + 3-Phospho-D-glyceroyl phosphate | cytosol | 1.2.1.12, 1.2.1.59 | 586220.3.peg.1430 | -
phosphoglycerate kinase | ATP + 3-Phospho-D-glycerate <=> ADP + 3-Phospho-D-glyceroyl phosphate | cytosol | 2.7.2.3 | 586220.3.peg.1255 | -
glucose-6-phosphate isomerase | D-Glucose 6-phosphate <=> D-Fructose 6-phosphate | cytosol | 5.3.1.9 | 586220.3.peg.849 | -
phosphoglucomutase | D-Glucose 1-phosphate <=> D-Glucose 6-phosphate | cytosol | 5.4.2.2, 5.4.2.5, 5.4.2.8 | 586220.3.peg.596 | -
ATPD-glucose 6-phosphotransferase | ATP + beta D-glucose => H+ + ADP + beta-D-glucose 6-phosphate | cytosol | - | 586220.3.peg.1022 | -
phosphoglycerate mutase | D-Glycerate 2-phosphate <=> 3-Phospho-D-glycerate | cytosol | 5.4.2.1, 5.4.2.11, 5.4.2.12 | 586220.3.peg.1225 or 586220.3.peg.440 | -